# De Novo Triacylglycerol Biosynthesis TG(i-22:0/i-21:0/i-12:0) (SMP0042380, PW043284)

Organism: Homo sapiens
Category: Metabolic

## Reactions and transport
1. NADH + Dihydroxyacetone phosphate + Hydrogen Ion => NAD + Glycerol 3-phosphate; catalyst: Glycerol-3-phosphate dehydrogenase [NAD(+)], cytoplasmic (GPD1)
2. Isodocosanoyl-CoA + Glycerol 3-phosphate => Coenzyme A + LPA(i-22:0/0:0); catalyst: Glycerol-3-phosphate acyltransferase 1, mitochondrial (GPAM)
3. Isoheneicosanoyl-CoA + LPA(i-22:0/0:0) => Coenzyme A + PA(i-22:0/i-21:0); catalyst: 1-acyl-sn-glycerol-3-phosphate acyltransferase alpha (AGPAT1)
4. Water + PA(i-22:0/i-21:0) => DG(i-22:0/i-21:0/0:0) + Phosphate; catalyst: Phosphatidate phosphatase LPIN1 (LPIN1)
5. DG(i-22:0/i-21:0/0:0) + Isododecanoyl-CoA => Coenzyme A + TG(i-22:0/i-21:0/i-12:0); catalyst: Diacylglycerol O-acyltransferase 1 (DGAT1)

## Linked pathways
Glycolysis via Dihydroxyacetone phosphate

## Proteins
Glycerol-3-phosphate acyltransferase 1, mitochondrial (GPAM, Q9HCL2); Glycerol-3-phosphate dehydrogenase [NAD(+)], cytoplasmic (GPD1, P21695); 1-acyl-sn-glycerol-3-phosphate acyltransferase alpha (AGPAT1, Q99943); Diacylglycerol O-acyltransferase 1 (DGAT1, O75907); Phosphatidate phosphatase LPIN1 (LPIN1, Q14693)

## Metabolites
Coenzyme A; DG(i-22:0/i-21:0/0:0); Dihydroxyacetone phosphate; Glycerol 3-phosphate; Hydrogen Ion; Isodocosanoyl-CoA; Isododecanoyl-CoA; Isoheneicosanoyl-CoA; LPA(i-22:0/0:0); NAD; NADH; PA(i-22:0/i-21:0); Phosphate; TG(i-22:0/i-21:0/i-12:0); Water

## Summary
A triglyceride (TG, triacylglycerol, TAG, or triacylglyceride) is an ester derived from glycerol and three fatty acids. Triglycerides are the main constituents of body fat in humans and other animals, as well as vegetable fat. They are also present in the blood to enable the bidirectional transference of adipose fat and blood glucose from the liver, and are a major component of human skin oils. (Wikipedia) De novo biosynthesis of triglycerides is also known as the phosphatidic acid pathway, and it is mainly associated with the liver and adipose tissue. All membrane-localized enzymes are coloured dark green in the image. First, dihydroxyacetone phosphate (or glycerone phosphate) from glycolysis is used by the cytosolic enzyme glycerol-3-phosphate dehydrogenase [NAD(+)] to synthesize sn-glycerol 3-phosphate. Second, the mitochondrial outer membrane enzyme glycerol-3-phosphate acyltransferase esterifies an acyl-group to the sn-1 position of sn-glycerol 3-phosphate to form 1-acyl-sn-glycerol 3-phosphate (lysophosphatidic acid or LPA). The next three steps are localized to the endoplasmic reticulum membrane. The enzyme 1-acyl-sn-glycerol-3-phosphate acyltransferase converts LPA into phosphatidic acid (1,2-diacyl-sn-glycerol 3-phosphate) by esterifying an acyl-group to the sn-2 position of the glycerol backbone. Next, magnesium-dependent phosphatidate phosphatase catalyzes the conversion of phosphatidic acid into diacylglycerol. Last, the enzyme diacylglycerol O-acyltransferase synthesizes triacylglycerol from diacylglycerol and a fatty acyl-CoA.

## References
PMID 18238778, PMID 21873652, PMID 16214399, PMID 8944226, PMID 24549054, PMID 7772607, PMID 14702039, PMID 17974005